One subsystem of blankName (saracardoso/Metabolic_Models), a genome-scale metabolic model of Homo sapiens: 4 reactions and 3 genes.

- 5alpha-cholesta-7,24-dien-3beta-ol + H+ + NADPH → lathosterol + NADP+ in the cytosol. MAR01533 (EC 1.3.1.72), encoded by DHCR24. PMID 7946524. KEGG R05703; MetaNetX MNXR109773, MNXR96690. Closed in the default model.
- H+ + lathosterol + NADH + O2 → 2 H2O + NAD+ + provitamin D3 in the cytosol. MAR01557 (EC 1.14.21.6), encoded by SC5D. PMID 11731337, 7946524. KEGG R07215; MetaNetX MNXR101245, MNXR110903.
- H+ + NADPH + provitamin D3 → cholesterol + NADP+ in the cytosol. MAR01565 (EC 1.3.1.21), encoded by DHCR7. PMID 15670717, 7946524, 9465114. KEGG R01456; MetaNetX MNXR107004, MNXR97384.
- H+ + lathosterol + NADPH + O2 → 2 H2O + NADP+ + provitamin D3 in the cytosol. MAR01558 (EC 1.14.21.6), encoded by SC5D. PMID 11731337, 7946524. KEGG R07215; MetaNetX MNXR101245, MNXR110903.

Subsystem: Cholesterol biosynthesis 2